Organism: Rattus norvegicus
Category: Metabolic
Propagated by homology from PW020669

## Description
A triglyceride (TG, triacylglycerol, TAG, or triacylglyceride) is an ester derived from glycerol and three fatty acids. Triglycerides are the main constituents of body fat in humans and other animals, as well as vegetable fat. They are also present in the blood to enable the bidirectional transference of adipose fat and blood glucose from the liver, and are a major component of human skin oils. (Wikipedia) De novo biosynthesis of triglycerides is also known as the phosphatidic acid pathway, and it is mainly associated with the liver and adipose tissue. All membrane-localized enzymes are coloured dark green in the image. First, dihydroxyacetone phosphate (or glycerone phosphate) from glycolysis is used by the cytosolic enzyme glycerol-3-phosphate dehydrogenase [NAD(+)] to synthesize sn-glycerol 3-phosphate. Second, the mitochondrial outer membrane enzyme glycerol-3-phosphate acyltransferase esterifies an acyl-group to the sn-1 position of sn-glycerol 3-phosphate to form 1-acyl-sn-glycerol 3-phosphate (lysophosphatidic acid or LPA). The next three steps are localized to the endoplasmic reticulum membrane. The enzyme 1-acyl-sn-glycerol-3-phosphate acyltransferase converts LPA into phosphatidic acid (1,2-diacyl-sn-glycerol 3-phosphate) by esterifying an acyl-group to the sn-2 position of the glycerol backbone. Next, magnesium-dependent phosphatidate phosphatase catalyzes the conversion of phosphatidic acid into diacylglycerol. Last, the enzyme diacylglycerol O-acyltransferase synthesizes triacylglycerol from diacylglycerol and a fatty acyl-CoA.

## Reactions among these elements
1. Dihydroxyacetone phosphate + NADH => Glycerol 3-phosphate + NAD; catalyst: Glycerol-3-phosphate dehydrogenase [NAD(+)], cytoplasmic
2. Docosanoyl-CoA + Glycerol 3-phosphate => Coenzyme A + LysoPA(22:0/0:0); catalyst: Glycerol-3-phosphate acyltransferase (Gpat2)
3. LysoPA(22:0/0:0) + Nervonoyl-CoA => Coenzyme A + PA(22:0/24:1(15Z)); catalyst: 1-Acyl-sn-glycerol-3-phosphate acyltransferase
4. PA(22:0/24:1(15Z)) + Water => DG(22:0/24:1(15Z)/0:0) + Phosphate; catalyst: Phosphatidate phosphatase
5. DG(22:0/24:1(15Z)/0:0) + Erucoyl-CoA => TG(22:0/24:1(15Z)/22:1(13Z)) + Coenzyme A; catalyst: Diacylglycerol O-acyltransferase

## Proteins
Glycerol-3-phosphate dehydrogenase [NAD(+)], cytoplasmic (Gpd1, Q5I0F4)

## Metabolites
Coenzyme A; DG(22:0/24:1(15Z)/0:0); Dihydroxyacetone phosphate; Docosanoyl-CoA; Erucoyl-CoA; Glycerol 3-phosphate; Hydrogen Ion; LysoPA(22:0/0:0); NAD; NADH; Nervonoyl-CoA; PA(22:0/24:1(15Z)); Phosphate; TG(22:0/24:1(15Z)/22:1(13Z)); Water

Pathway: De Novo Triacylglycerol Biosynthesis TG(22:0/24:1(15Z)/22:1(13Z)) (PW171307)